Pathway: Protein export - Ralstonia solanacearum CFBP2957
KEGG pathway rsc03060
Organism: Ralstonia solanacearum CFBP2957 (Prokaryotes > Bacteria > Betaproteobacteria > Ralstonia)
Genes are placed on KEGG's reference pathway by orthology. The organism may not use every step.
Class: Genetic Information Processing > Folding, sorting and degradation

The protein export is the active transport of proteins from the cytoplasm to the exterior of the cell, or to the periplasmic compartment in Gram-negative bacteria. The sec dependent pathway is the general protein export system that transports newly synthesized proteins into or across the cell membrane. The translocation channel is formed from a conserved trimeric membrane protein complex, called the Sec61/SecY complex. The twin-arginine translocation (Tat) pathway is another protein transport system that transports folded proteins in bacteria, archaea, and chloroplasts. Many Tat systems comprise three functionally different membrane proteins, TatA, TatB, and TatC, but TatA and TatE seem to have overlapping functions, with TatA having by far the more important role.

Genes
* secY (RCFBP_10451): preprotein translocase, membrane component, transport across inner membrane (General Secretory Pathway) [K03076]
* secE (RCFBP_10408): preprotein translocase membrane subunit [K03073]
* secG (RCFBP_11325): preprotein translocase membrane subunit [K03075]
* secD (RCFBP_10735): SecYEG protein translocase auxillary subunit [K03072]
* secF (RCFBP_10734): SecYEG protein translocase auxillary subunit [K03074]
* yajC (RCFBP_10736): protein translocase auxillary subunit [K03210]
* yidC (RCFBP_21448): cytoplasmic insertase, essential for proper integration of ATPase into the membrane [K03217]
* secA (RCFBP_10626): preprotein translocase, ATPase secretion component (General Secretory Pathway) [K03070; EC 7.4.2.8]
* secB (RCFBP_21131): molecular chaperone in protein export, enhances activity of SecA (General Secretory Pathway) [K03071]
* ffh (RCFBP_10649): Signal Recognition Particle (SRP) component with 4.5S RNA (ffs) [K03106; EC 3.6.5.4]
* RCFBP_misc_RNA_10: SRP_bact [K01983]
* ftsY (RCFBP_21102): Signal recognition particle (SRP) GTPase [K03110]
* tatA (RCFBP_10509): Sec-independent protein translocase protein tatA/E homolog [K03116]
* tatB (RCFBP_10510): Sec-independent protein translocase protein tatB homolog [K03117]
* tatC (RCFBP_10511): Sec-independent protein translocase protein tatC [K03118]
* RCFBP_11674: putative signal peptidase I [K03100; EC 3.4.21.89]
* lepB (RCFBP_20416): leader peptidase (signal peptidase I), serine protease [K03100; EC 3.4.21.89]
* lspA (RCFBP_10966): prolipoprotein signal peptidase (SPase II) [K03101; EC 3.4.23.36]
